One subsystem of AGORA 1.03 Citrobacter koseri ATCC BAA-895, a genome-scale metabolic model of Citrobacter koseri ATCC BAA-895: 13 reactions and 12 genes.

- N6-(1,2-Dicarboxyethyl)-AMP <-> AMP + Fumarate in the cytosol. adenylsuccinate lyase (EC 4.3.2.2), encoded by 6666666.58943.peg.1592.
- (S)-2-[5-Amino-1-(5-phospho-D-ribosyl)imidazole-4-carboxamido]succinate <-> 5-Amino-1-(5-Phospho-D-ribosyl)imidazole-4-carboxamide + Fumarate in the cytosol. adenylosuccinate lyase (EC 4.3.2.2), encoded by 6666666.58943.peg.1592.
- 10-Formyltetrahydrofolate + 5-Amino-1-(5-Phospho-D-ribosyl)imidazole-4-carboxamide <-> 5-Formamido-1-(5-phospho-D-ribosyl)imidazole-4-carboxamide + 5,6,7,8-Tetrahydrofolate in the cytosol. Phosphoribosylaminoimidazolecarboxamide Formyltransferase (EC 2.1.2.3), encoded by 6666666.58943.peg.2574.
- H2O + IMP <-> 5-Formamido-1-(5-phospho-D-ribosyl)imidazole-4-carboxamide in the cytosol. IMP Cyclohydrolase (EC 2.1.2.3, 3.5.4.10), encoded by 6666666.58943.peg.2574.
- L-glutamine + H2O + 5-Phospho-alpha-D-ribose 1-diphosphate -> L-glutamate(1-) + Diphosphate + 5-Phospho-beta-D-ribosylamine in the cytosol. Glutamine Phosphoribosyldiphosphate Amidotransferase (EC 2.4.2.14), encoded by 6666666.58943.peg.410.
- ATP + Glycine + 5-Phospho-beta-D-ribosylamine -> ADP + N1-(5-Phospho-D-ribosyl)glycinamide + H+ + phosphate in the cytosol. phosphoribosylglycinamide synthetase, encoded by 6666666.58943.peg.2575.
- 10-Formyltetrahydrofolate + N1-(5-Phospho-D-ribosyl)glycinamide -> N2-Formyl-N1-(5-phospho-D-ribosyl)glycinamide + H+ + 5,6,7,8-Tetrahydrofolate in the cytosol. phosphoribosylglycinamide formyltransferase, irreversible, encoded by 6666666.58943.peg.248 or 6666666.58943.peg.969.
- ATP + N2-Formyl-N1-(5-phospho-D-ribosyl)glycinamide + L-glutamine + H2O -> ADP + 2-(Formamido)-N1-(5-phospho-D-ribosyl)acetamidine + L-glutamate(1-) + H+ + phosphate in the cytosol. Phosphoribosylformylglycinamidine Synthase (EC 6.3.5.3), encoded by 6666666.58943.peg.195.
- ATP + 2-(Formamido)-N1-(5-phospho-D-ribosyl)acetamidine -> ADP + 5-amino-1-(5-phospho-D-ribosyl)imidazole + 2 H+ + phosphate in the cytosol. phosphoribosylaminoimidazole synthase (EC 6.3.3.1), encoded by 6666666.58943.peg.249.
- 5-amino-1-(5-phospho-D-ribosyl)imidazole + ATP + Bicarbonate -> 5-amino-1-(5-phospho-D-ribosyl)imidazole-4-carboxylate + ADP + H+ + phosphate in the cytosol. Phosphoribosylaminoimidazole carboxylase, encoded by 6666666.58943.peg.2261 and 6666666.58943.peg.2262.
- 5-amino-1-(5-phospho-D-ribosyl)imidazole-4-carboxylate + L-aspartate(1-) + ATP -> (S)-2-[5-Amino-1-(5-phospho-D-ribosyl)imidazole-4-carboxamido]succinate + ADP + H+ + phosphate in the cytosol. phosphoribosylaminoimidazolesuccinocarboxamide synthase (EC 6.3.2.6), encoded by 6666666.58943.peg.271.
- ATP + Formate + N1-(5-Phospho-D-ribosyl)glycinamide -> ADP + N2-Formyl-N1-(5-phospho-D-ribosyl)glycinamide + H+ + phosphate in the cytosol. GAR transformylase-T (EC 2.1.2, 2.1.2.-), encoded by 6666666.58943.peg.969.
- ATP + Inosine -> ADP + H+ + IMP in the cytosol. Insosine Kinase (EC 2.7.1.73), encoded by 6666666.58943.peg.2296.

Genes: 6666666.58943.peg.1592, 6666666.58943.peg.2574, 6666666.58943.peg.2261, 6666666.58943.peg.2262, 6666666.58943.peg.248, 6666666.58943.peg.969, 6666666.58943.peg.410, 6666666.58943.peg.2296, 6666666.58943.peg.2575, 6666666.58943.peg.249, 6666666.58943.peg.271, 6666666.58943.peg.195

Subsystem: Purine synthesis